Lactobacillus rhamnosus strain Lrh13 (Tjmoutinho/Lactobacillus): Butanoate metabolism
Organism: Lacticaseibacillus rhamnosus
3 reactions and 3 genes.
The model file names no subsystems; reactions are grouped by the subsystem or pathway that their identifiers have in BiGG, VMH, KEGG or MetaCyc, so a group may be only a fragment of its pathway.

reaction | equation | compartment | EC | gene rule | PMID
rxn02115_c: (R)-Acetoin racemase | ACTN <-> (S)-Acetoin | cytosol | 5.1.2.4 | 47715_._168_._peg_._648 | -
rxn02527_c: rxn02527 | NADH + H+ + Butanal <-> NAD + n-Butanol | cytosol | 1.1.1.- | 47715_._168_._peg_._269 | -
rxn00988_c: Acetoacetate:CoA ligase (AMP-forming) | ATP + CoA + Acetoacetate -> PPi + AMP + H+ + Acetoacetyl-CoA | cytosol | 6.2.1.16 | 47715_._168_._peg_._1014 | -

Genes: 47715_._168_._peg_._648, 47715_._168_._peg_._269, 47715_._168_._peg_._1014